tRNA charging in an organism or community that the file does not name
Subsystem of iCBI665_v2 (TrinhLab/ctherm-gem), a genome-scale metabolic model of an organism or community that the file does not name. It holds 20 reactions and 21 genes.
The model file names no subsystems; reactions are grouped by the subsystem or pathway that their identifiers have in BiGG, VMH, KEGG or MetaCyc, so a group may be only a fragment of its pathway.

reaction | equation | compartment | EC | gene rule | PMID
L Tyrosine tRNATyr ligase AMP forming | ATP + L-Tyrosine + tRNA(Tyr) -> PPi + AMP + H+ + L-Tyrosyl-tRNA(Tyr) | cytosol_0 | 6.1.1.1 | CLO1313_RS07580_CDS_1 | -
L Alanine tRNAAla ligase AMP forming | ATP + L-Alanine + tRNA(Ala) -> PPi + AMP + H+ + L-Alanyl-tRNA | cytosol_0 | 6.1.1.7 | CLO1313_RS03875_CDS_1 | -
L Arginine tRNAArg ligase AMP forming | ATP + L-Arginine + tRNA(Arg) -> PPi + AMP + H+ + L-Arginyl-tRNA | cytosol_0 | 6.1.1.19 | CLO1313_RS13235_CDS_1 | -
L Asparagine tRNAAsn ligase AMP forming | ATP + L-Asparagine + tRNA(Asn) -> PPi + AMP + H+ + Asn-tRNA(Asn) | cytosol_0 | 6.1.1.22 | CLO1313_RS10955_CDS_1 | -
L Cysteine tRNACys ligase AMP forming | ATP + L-Cysteine + tRNA(Cys) -> PPi + AMP + H+ + L-Cysteinyl-tRNA(Cys) | cytosol_0 | 6.1.1.15, 6.1.1.16 | CLO1313_RS13835_CDS_1 | -
L Glutamine tRNAGln ligase AMP forming | ATP + L-Glutamine + tRNA(Gln) -> PPi + AMP + H+ + Gln-tRNA(Gln) | cytosol_0 | 6.1.1.18 | CLO1313_RS06610_CDS_1 | -
glycine tRNAGly ligase AMP forming | ATP + Glycine + tRNA(Gly) -> PPi + AMP + H+ + Glycyl-tRNA(Gly) | cytosol_0 | 6.1.1.14 | CLO1313_RS04830_CDS_1 | -
L Histidine tRNAHis ligase AMP forming | ATP + L-Histidine + tRNA(His) -> PPi + AMP + H+ + L-Histidyl-tRNA(His) | cytosol_0 | 6.1.1.21 | CLO1313_RS04720_CDS_1 | -
L Isoleucine tRNAIle ligase AMP forming | ATP + L-Isoleucine + tRNA(Ile) -> PPi + AMP + H+ + L-Isoleucyl-tRNA(Ile) | cytosol_0 | 6.1.1.5 | CLO1313_RS07255_CDS_1 | -
L Leucine tRNALeu ligase AMP forming | ATP + L-Leucine + tRNA(Leu) -> PPi + AMP + H+ + L-Leucyl-tRNA | cytosol_0 | 6.1.1.4 | CLO1313_RS05200_CDS_1 | -
Lysyl tRNA synthetase | ATP + L-Lysine + tRNA(Lys) -> PPi + AMP + H+ + L-Lysine-tRNA (Lys) | cytosol_0 | 6.1.1.6 | CLO1313_RS02040_CDS_1 | -
L Methionine tRNAMet ligase AMP forming | ATP + L-Methionine + tRNA(Met) -> PPi + AMP + H+ + L-Methionyl-tRNA | cytosol_0 | 6.1.1.10 | CLO1313_RS13995_CDS_1 | -
L Phenylalanine tRNAAla ligase AMP forming | ATP + L-Phenylalanine + tRNA(Phe) -> PPi + AMP + H+ + L-Phenylalanyl-tRNA(Phe) | cytosol_0 | 6.1.1.20 | CLO1313_RS10215_CDS_1 or CLO1313_RS10210_CDS_1 | -
L proline tRNAPro ligase AMP forming | ATP + L-Proline + tRNA(Pro) -> PPi + AMP + 2 H+ + L-Prolyl-tRNA(Pro) | cytosol_0 | 6.1.1.15 | CLO1313_RS02525_CDS_1 | -
L Serine tRNASer ligase AMP forming | ATP + L-Serine + tRNA(Ser) -> PPi + AMP + 2 H+ + L-Seryl-tRNA(Ser) | cytosol_0 | 6.1.1.11 | CLO1313_RS00060_CDS_1 | -
L Threonine tRNAThr ligase AMP forming | ATP + L-Threonine + tRNA(Thr) -> PPi + AMP + 2 H+ + L-Threonyl-tRNA(Thr) | cytosol_0 | 6.1.1.3 | CLO1313_RS05240_CDS_1 | -
L Tryptophan tRNATrp ligase AMP forming | ATP + L-Tryptophan + tRNA(Trp) -> PPi + AMP + H+ + L-Tryptophanyl-tRNA(Trp) | cytosol_0 | 6.1.1.2 | CLO1313_RS07755_CDS_1 | -
L Valine tRNAVal ligase AMP forming | ATP + L-Valine + tRNA(Val) -> PPi + AMP + H+ + L-Valyl-tRNA(Val) | cytosol_0 | 6.1.1.9 | CLO1313_RS09625_CDS_1 | -
L Aspartate tRNAAsp ligase AMP forming | ATP + L-Aspartate + tRNA(Asp) -> PPi + AMP + H+ + L-Aspartyl-tRNA(Asp) | cytosol_0 | 6.1.1.12, 6.1.1.23 | CLO1313_RS04725_CDS_1 or CLO1313_RS11720_CDS_1 | -
CustomReaction | ATP + L-Serine + tRNA(SeCys) -> PPi + AMP + 4 H+ + L-Seryl-tRNA(Sec) | cytosol_0 | 6.1.1.11 | CLO1313_RS00060_CDS_1 | -

Genes: CLO1313_RS07580_CDS_1, CLO1313_RS03875_CDS_1, CLO1313_RS13235_CDS_1, CLO1313_RS10955_CDS_1, CLO1313_RS13835_CDS_1, CLO1313_RS06610_CDS_1, CLO1313_RS04830_CDS_1, CLO1313_RS04720_CDS_1, CLO1313_RS07255_CDS_1, CLO1313_RS05200_CDS_1, CLO1313_RS02040_CDS_1, CLO1313_RS13995_CDS_1, CLO1313_RS10215_CDS_1, CLO1313_RS10210_CDS_1, CLO1313_RS02525_CDS_1, CLO1313_RS00060_CDS_1, CLO1313_RS05240_CDS_1, CLO1313_RS07755_CDS_1, CLO1313_RS09625_CDS_1, CLO1313_RS04725_CDS_1, CLO1313_RS11720_CDS_1